Unassigned in Escherichia coli O157 H7 EDL933
Subsystem of AGORA2 Escherichia coli O157 H7 EDL933, a genome-scale metabolic model of Escherichia coli O157 H7 EDL933, version 2.01. It holds 5 reactions and 9 genes.

1. Propanoate:CoA ligase (AMP-forming) irreversible
   ATP + proton + Propionate -> Propinol adenylate + Diphosphate  (cytosol)
   Genes: WP_000078217.1 or Z_RS26505

2. Propinol Adenylate:Coa Ligase (AMP-Forming) Ec:6.2.1.17 Ec:6.2.1.1
   Propinol adenylate + Coenzyme A <-> AMP + proton + Propanoyl-CoA  (cytosol)
   Genes: WP_000078217.1 or Z_RS26505

3. ATP:(R)-Glycerate 3-Phosphotransferase Ec:2.7.1.31
   ATP + D-glycerate -> 3-Phospho-D-glycerate + ADP + proton  (cytosol)
   Genes: (WP_001301934.1 or Z_RS02925 or WP_000706350.1) or (Z_RS12470 or WP_001302086.1 or Z_RS17340)

4. Isocitrate:NADP+ Oxidoreductase (Decarboxylating) Ec:1.1.1.42
   Isocitrate + Nicotinamide adenine dinucleotide phosphate <-> oxalatosuccinate(3-) + proton + Nicotinamide adenine dinucleotide phosphate - reduced  (cytosol)
   Genes: Z_RS08710

5. Oxalosuccinate:NADP+ Oxidoreductase (Decarboxylating) Ec:1.1.1.42
   oxalatosuccinate(3-) + proton -> 2-Oxoglutarate + Carbon dioxide  (cytosol)
   Genes: Z_RS08710

Genes: Z_RS08710, WP_000078217.1, Z_RS26505, WP_001301934.1, Z_RS02925, WP_000706350.1, Z_RS12470, WP_001302086.1, Z_RS17340